# Folate biosynthesis - Streptomyces sp. YIM 121038
KEGG pathway styi00790
Organism: Streptomyces sp. YIM 121038 (Prokaryotes > Bacteria > Actinomycetota > Streptomyces)
Derived from the reference map by orthology, which does not show that the pathway is active here.
Class: Metabolism > Metabolism of cofactors and vitamins

Tetrahydrofolate biosynthesis, GTP => THF (module M00126, complete in this genome):
Step 1: GTP => Formamidopyrimidine nucleoside triphosphate. GTP + H2O <=> Formamidopyrimidine nucleoside triphosphate (R00428, EC 3.5.4.16). Catalysed by GTP cyclohydrolase IA: folE (C9F11_23230).
Step 2: Formamidopyrimidine nucleoside triphosphate => 2,5-Diaminopyrimidine nucleoside triphosphate. Formamidopyrimidine nucleoside triphosphate + H2O <=> 2,5-Diaminopyrimidine nucleoside triphosphate + Formate (R05046, EC 3.5.4.16). Catalysed by GTP cyclohydrolase IA: folE.
Step 3: 2,5-Diaminopyrimidine nucleoside triphosphate <=> 2,5-Diamino-6-(5'-triphosphoryl-3',4'-trihydroxy-2'-oxopentyl)-amino-4-oxopyrimidine (R05048, EC 3.5.4.16). Catalysed by GTP cyclohydrolase IA: folE.
Step 4: 2,5-Diamino-6-(5'-triphosphoryl-3',4'-trihydroxy-2'-oxopentyl)-amino-4-oxopyrimidine => 7,8-Dihydroneopterin 3'-triphosphate. 7,8-Dihydroneopterin 3'-triphosphate + H2O <=> 2,5-Diamino-6-(5'-triphosphoryl-3',4'-trihydroxy-2'-oxopentyl)-amino-4-oxopyrimidine (R04639, EC 3.5.4.16). Catalysed by GTP cyclohydrolase IA: folE.
Step 5: 7,8-Dihydroneopterin 3'-triphosphate => Dihydroneopterin phosphate. Reaction R04638. No gene is listed for this step.
Step 6: Dihydroneopterin phosphate => 7,8-Dihydroneopterin. Reaction R04621. No gene is listed for this step.
- Alternative to steps 5-6: 7,8-Dihydroneopterin 3'-triphosphate => 7,8-Dihydroneopterin. 7,8-Dihydroneopterin 3'-triphosphate + 3 H2O <=> 7,8-Dihydroneopterin + 3 Orthophosphate (R04620, EC 3.1.3.1). Catalysed by alkaline phosphatase D: phoD1 (C9F11_04600), phoD2 (C9F11_06525), pld2 (C9F11_11625), phoD3 (C9F11_12790).
Step 7: 7,8-Dihydroneopterin => 6-(Hydroxymethyl)-7,8-dihydropterin. 7,8-Dihydroneopterin <=> Glycolaldehyde + 6-(Hydroxymethyl)-7,8-dihydropterin (R03504, EC 4.1.2.25). Catalysed by 7,8-dihydroneopterin aldolase/epimerase/oxygenase: folB (C9F11_23245).
Step 8: 6-(Hydroxymethyl)-7,8-dihydropterin => 6-Hydroxymethyl-7,8-dihydropterin diphosphate. ATP + 6-(Hydroxymethyl)-7,8-dihydropterin <=> AMP + 6-Hydroxymethyl-7,8-dihydropterin diphosphate (R03503, EC 2.7.6.3). Catalysed by 2-amino-4-hydroxy-6-hydroxymethyldihydropteridine diphosphokinase: folK (C9F11_23240).
Step 9: From the product of step 7: 6-(Hydroxymethyl)-7,8-dihydropterin => Dihydropteroate. 6-(Hydroxymethyl)-7,8-dihydropterin + 4-Aminobenzoate <=> Dihydropteroate + H2O (R03066, EC 2.5.1.15). Catalysed by dihydropteroate synthase: folP1 (C9F11_23255).
Step 10: From the product of step 8: 6-Hydroxymethyl-7,8-dihydropterin diphosphate => Dihydropteroate. 6-Hydroxymethyl-7,8-dihydropterin diphosphate + 4-Aminobenzoate <=> Diphosphate + Dihydropteroate (R03067, EC 2.5.1.15). Catalysed by dihydropteroate synthase: folP1.
Step 11: Dihydropteroate => Dihydrofolate. ATP + Dihydropteroate + L-Glutamate <=> ADP + Orthophosphate + Dihydrofolate (R02237, EC 6.3.2.12, 6.3.2.17). Catalysed by dihydrofolate synthase / folylpolyglutamate synthase: fgs (C9F11_14590).
Step 12: Dihydrofolate <=> Tetrahydrofolate. Tetrahydrofolate + NAD+ <=> Dihydrofolate + NADH + H+ (R00936, EC 1.5.1.3). Catalysed by dihydrofolate reductase: folA (C9F11_05045). Alternatively: Tetrahydrofolate + NADP+ <=> Dihydrofolate + NADPH + H+ (R00939, EC 1.5.1.3). Catalysed by dihydrofolate reductase: folA.

Molybdenum cofactor biosynthesis, GTP => molybdenum cofactor (module M00880, partly present):
Step 1: GTP => (8S)-3',8-Cyclo-7,8-dihydroguanosine 5'-triphosphate. GTP + S-Adenosyl-L-methionine + Reduced acceptor <=> (8S)-3',8-Cyclo-7,8-dihydroguanosine 5'-triphosphate + 5'-Deoxyadenosine + L-Methionine + Acceptor (R09394, EC 4.1.99.22). Catalysed by GTP 3',8-cyclase: moaA1 (C9F11_09940).
Step 2: (8S)-3',8-Cyclo-7,8-dihydroguanosine 5'-triphosphate => Precursor Z. (8S)-3',8-Cyclo-7,8-dihydroguanosine 5'-triphosphate + H2O <=> Precursor Z + Diphosphate (R11372, EC 4.6.1.17). Catalysed by cyclic pyranopterin monophosphate synthase: moaC2 (C9F11_17555).
Step 3: Precursor Z => Molybdopterin. Precursor Z + 2 Thiocarboxy-[sulfur-carrier protein] <=> Molybdopterin + 2 Sulfur-carrier protein (R09395, EC 2.8.1.12). Catalysed by molybdopterin synthase catalytic subunit: moaE1 (C9F11_26870).
Step 4: Molybdopterin => Adenylated molybdopterin. Reaction R09726. No gene is listed for this step.
Step 5: Adenylated molybdopterin => Molybdoenzyme molybdenum cofactor. Adenylated molybdopterin + Molybdate <=> Molybdoenzyme molybdenum cofactor + AMP + H2O (R09735, EC 2.10.1.1). Catalysed by molybdopterin molybdotransferase: moeA1 (C9F11_17560), moeA2 (C9F11_21650).

Further reactions:
- GTP => 2,5-Diamino-6-(5-phospho-D-ribosylamino)pyrimidin-4(3H)-one. GTP + 4 H2O <=> Formate + 2,5-Diamino-6-(5-phospho-D-ribosylamino)pyrimidin-4(3H)-one + 2 Orthophosphate (R00425, EC 3.5.4.25). Catalysed by 3,4-dihydroxy 2-butanone 4-phosphate synthase / GTP cyclohydrolase II: ribBA (C9F11_07580).
- 7,8-Dihydroneopterin => 7,8-Dihydroxanthopterin. 7,8-Dihydroneopterin + Oxygen <=> 7,8-Dihydroxanthopterin + Formate + Glycolaldehyde (R11037, EC 1.13.11.81). Catalysed by 7,8-dihydroneopterin aldolase/epimerase/oxygenase: folB.
- 7,8-Dihydroneopterin <=> 7,8-Dihydromonapterin (R11073, EC 5.1.99.8). Catalysed by 7,8-dihydroneopterin aldolase/epimerase/oxygenase: folB.
- Dihydrofolate <=> Folate. Dihydrofolate + NAD+ <=> Folate + NADH + H+ (R02235, EC 1.5.1.3). Catalysed by dihydrofolate reductase: folA.
- Folate => Tetrahydrofolate. Tetrahydrofolate + 2 NAD+ <=> Folate + 2 NADH + 2 H+ (R00937, EC 1.5.1.3). Catalysed by dihydrofolate reductase: folA.
- Tetrahydrofolate <=> THF-L-glutamate. ATP + Tetrahydrofolate + L-Glutamate <=> ADP + Orthophosphate + THF-L-glutamate (R00942, EC 6.3.2.17). Catalysed by dihydrofolate synthase / folylpolyglutamate synthase: fgs.
- Folate => Tetrahydrofolate. Tetrahydrofolate + 2 NADP+ <=> Folate + 2 NADPH + 2 H+ (R00940, EC 1.5.1.3). Catalysed by dihydrofolate reductase: folA.
- Dihydrofolate <=> Folate. Dihydrofolate + NADP+ <=> Folate + NADPH + H+ (R02236, EC 1.5.1.3). Catalysed by dihydrofolate reductase: folA.
- 4a-Hydroxytetrahydrobiopterin => Dihydrobiopterin. 4a-Hydroxytetrahydrobiopterin <=> Dihydrobiopterin + H2O (R04734, EC 4.2.1.96). Catalysed by 4a-hydroxytetrahydrobiopterin dehydratase: C9F11_32450, C9F11_39490.
- 7,8-Dihydrobiopterin => Tetrahydrobiopterin. Tetrahydrobiopterin + NADP+ <=> 7,8-Dihydrobiopterin + NADPH + H+ (R11765, EC 1.5.1.3). Catalysed by dihydrofolate reductase: folA.
- Chorismate => 4-Amino-4-deoxychorismate. Chorismate + L-Glutamine <=> 4-Amino-4-deoxychorismate + L-Glutamate (R01716, EC 2.6.1.85). Catalysed by para-aminobenzoate synthetase component II: trpG (C9F11_21485); para-aminobenzoate synthetase component I: pabB2 (C9F11_08070); para-aminobenzoate synthetase: pabB1 (C9F11_00340), trpE3 (C9F11_33840), pabB3 (C9F11_42340).
- THF-polyglutamate <=> THF-polyglutamate. ATP + THF-polyglutamate(n) + L-Glutamate <=> ADP + Orthophosphate + THF-polyglutamate(n+1) (R04241, EC 6.3.2.17). Catalysed by dihydrofolate synthase / folylpolyglutamate synthase: fgs.

Modules complete in this genome:
- Tetrahydrofolate biosynthesis, GTP => THF (M00126)
